One subsystem of GCA_900447045.1 (dienerlab/2026_strain_course), a genome-scale metabolic model of an organism or community that the file does not name: 10 reactions and 2 genes.

reaction | equation | compartment | EC | gene rule | PMID
GTP 7,8-8,9-dihydrolase | H2O + GTP -> 2 H+ + Formate + 7,8-Dihydroneopterin 3'-triphosphate | cytosol | 3.5.4.16 | UAWH01000005_1_603 | -
formamidopyrimidine nucleoside triphosphate amidohydrolase | H2O + Formamidopyrimidine nucleoside triphosphate <-> H+ + Formate + 2,5-Diaminopyrimidine nucleoside triphosphate | cytosol | 3.5.4.16 | UAWH01000005_1_603 | -
2,5-Diaminopyrimidine nucleoside triphosphate mutase | 2,5-Diaminopyrimidine nucleoside triphosphate <-> 2,5-Diamino-6-(5'-triphosphoryl-3',4'-trihydroxy-2'-oxopentyl)- amino-4-oxopyrimidine | cytosol | 3.5.4.16 | UAWH01000005_1_603 | -
2-Amino-4-hydroxy-6-(erythro-1,2,3-trihydroxypropyl) dihydropteridine triphosphate hydrolase | 2,5-Diamino-6-(5'-triphosphoryl-3',4'-trihydroxy-2'-oxopentyl)- amino-4-oxopyrimidine -> H2O + 7,8-Dihydroneopterin 3'-triphosphate | cytosol | 3.5.4.16 | UAWH01000005_1_603 | -
Dihydroneopterin triphosphate pyrophosphatase | H2O + 7,8-Dihydroneopterin 3'-triphosphate -> PPi + H+ + Dihydroneopterin phosphate | cytosol | 3.6.1.67 | - | -
Dihydroneopterin monophosphate dephosphorylase | Phosphate + Dihydroneopterin <-> H2O + Dihydroneopterin phosphate | cytosol | 3.6.1.- | - | -
GTP 8,9-hydrolase | H2O + GTP -> H+ + Formamidopyrimidine nucleoside triphosphate | cytosol | 3.5.4.16 | UAWH01000005_1_603 | -
2-amino-4-hydroxy-6-(D-erythro-1,2,3-trihydroxypropyl)-7,8-dihydropteridine glycolaldehyde-lyase | Dihydroneopterin -> Glycolaldehyde + 6-hydroxymethyl dihydropterin | cytosol | 4.1.2.25 | UAWH01000005_1_606 | -
ATP:2-amino-4-hydroxy-6-hydroxymethyl-7,8-dihydropteridine 6'-pyrophosphotransferase | ATP + 6-hydroxymethyl dihydropterin -> H+ + AMP + 2-Amino-4-hydroxy-6-hydroxymethyl-7-8-dihydropteridinediphosphate | cytosol | 2.7.6.3 | UAWH01000005_1_606 | -
2-amino-4-hydroxy-6-hydroxymethyldihydropteridine diphosphokinase | ATP + 2-amino-6-[1-hydroxyethyl]-7-methyl-7,8-dihydropterin -> 2 H+ + AMP + [1-(2-amino-7-methyl-4-oxo-7,8-dihydro-3H-pteridin-6-yl)]ethyl diphosphate | cytosol | 2.7.6.3 | UAWH01000005_1_606 | -

Genes: UAWH01000005_1_603, UAWH01000005_1_606

Subsystem: 6-hydroxymethyl-dihydropterin diphosphate biosynthesis I